Cardiolipin Biosynthesis CL(18:1(9Z)/22:5(4Z,7Z,10Z,13Z,16Z)/22:5(4Z,7Z,10Z,13Z,16Z)/22:6(4Z,7Z,10Z,13Z,16Z,19Z)) (SMP0094654, PW095675)

Organism: Rattus norvegicus
Category: Metabolic

Reactions
1. NADH + Dihydroxyacetone phosphate + Hydrogen Ion => NAD + Glycerol 3-phosphate; catalysed by Glycerol-3-phosphate dehydrogenase [NAD(+)], cytoplasmic (Gpd1l)
2. Oleoyl-CoA + Glycerol 3-phosphate => Coenzyme A + LPA(18:1(9Z)/0:0); catalysed by Glycerol-3-phosphate acyltransferase 2, mitochondrial (Gpat2)
3. Osbondoyl-CoA + LPA(18:1(9Z)/0:0) => Coenzyme A + PA(18:1(9Z)/22:5(4Z,7Z,10Z,13Z,16Z)); catalysed by 1-acylglycerol-3-phosphate O-acyltransferase 1
4. Transport: PA(18:1(9Z)/22:5(4Z,7Z,10Z,13Z,16Z)) [Mitochondrial Outer Membrane] => PA(18:1(9Z)/22:5(4Z,7Z,10Z,13Z,16Z)) [Mitochondrial Inner Membrane]
5. Cytidine triphosphate + PA(18:1(9Z)/22:5(4Z,7Z,10Z,13Z,16Z)) => CDP-DG(18:1(9Z)/22:5(4Z,7Z,10Z,13Z,16Z)) + Pyrophosphate; catalysed by Phosphatidate cytidylyltransferase (Cds2); EC 2.7.7.41
6. CDP-DG(18:1(9Z)/22:5(4Z,7Z,10Z,13Z,16Z)) + Glycerol 3-phosphate => Cytidine monophosphate + PGP(18:1(9Z)/22:5(4Z,7Z,10Z,13Z,16Z)); catalysed by CDP-diacylglycerol--glycerol-3-phosphate 3-phosphatidyltransferase (Pgs1); EC 2.7.8.5
7. Water + PGP(18:1(9Z)/22:5(4Z,7Z,10Z,13Z,16Z)) => PG(18:1(9Z)/22:5(4Z,7Z,10Z,13Z,16Z)) + Phosphate; catalysed by Phosphatidylglycerophosphatase and protein-tyrosine phosphatase 1 (Ptpmt1)
8. PG(18:1(9Z)/22:5(4Z,7Z,10Z,13Z,16Z)) + CDP-DG(22:5(4Z,7Z,10Z,13Z,16Z)/22:6(4Z,7Z,10Z,13Z,16Z,19Z)) => Cytidine monophosphate + CL(18:1(9Z)/22:5(4Z,7Z,10Z,13Z,16Z)/22:5(4Z,7Z,10Z,13Z,16Z)/22:6(4Z,7Z,10Z,13Z,16Z,19Z)); catalysed by Cardiolipin synthase (CMP-forming) (Crls1)

Linked pathways
Glycolysis via Dihydroxyacetone phosphate

Proteins
Phosphatidate cytidylyltransferase (Cds2, G3V8W2); Phosphatidylglycerophosphatase and protein-tyrosine phosphatase 1 (Ptpmt1, G3V7B6); CDP-diacylglycerol--glycerol-3-phosphate 3-phosphatidyltransferase (Pgs1, D4A5W8); Cardiolipin synthase (CMP-forming) (Crls1, Q5U2V5); Glycerol-3-phosphate dehydrogenase [NAD(+)] (Gpd1l, D3ZAP9); Glycerol-3-phosphate acyltransferase 2, mitochondrial (Gpat2, D3ZI76); 1-acylglycerol-3-phosphate O-acyltransferase 1

Metabolites
CDP-DG(18:1(9Z)/22:5(4Z,7Z,10Z,13Z,16Z)); CDP-DG(22:5(4Z,7Z,10Z,13Z,16Z)/22:6(4Z,7Z,10Z,13Z,16Z,19Z)); CL(18:1(9Z)/22:5(4Z,7Z,10Z,13Z,16Z)/22:5(4Z,7Z,10Z,13Z,16Z)/22:6(4Z,7Z,10Z,13Z,16Z,19Z)); Coenzyme A; Cytidine monophosphate; Cytidine triphosphate; Dihydroxyacetone phosphate; Glycerol 3-phosphate; Hydrogen Ion; LPA(18:1(9Z)/0:0); NAD; NADH; Oleoyl-CoA; Osbondoyl-CoA; PA(18:1(9Z)/22:5(4Z,7Z,10Z,13Z,16Z)); PG(18:1(9Z)/22:5(4Z,7Z,10Z,13Z,16Z)); PGP(18:1(9Z)/22:5(4Z,7Z,10Z,13Z,16Z)); Phosphate; Pyrophosphate; Water

Summary
Cardiolipin (CL) is an important component of the inner mitochondrial membrane where it constitutes about 20% of the total lipid composition. It is essential for the optimal function of numerous enzymes that are involved in mitochondrial energy metabolism (Wikipedia). Cardiolipin biosynthesis occurs mainly in the mitochondria, but there also exists an alternative synthesis route for CDP-diacylglycerol that takes place in the endoplasmic reticulum. This second route may supplement this pathway. All membrane-localized enzymes are coloured dark green in the image. First, dihydroxyacetone phosphate (or glycerone phosphate) from glycolysis is used by the cytosolic enzyme glycerol-3-phosphate dehydrogenase [NAD(+)] to synthesize sn-glycerol 3-phosphate. Second, the mitochondrial outer membrane enzyme glycerol-3-phosphate acyltransferase esterifies an acyl-group to the sn-1 position of sn-glycerol 3-phosphate to form 1-acyl-sn-glycerol 3-phosphate (lysophosphatidic acid or LPA). Third, the enzyme 1-acyl-sn-glycerol-3-phosphate acyltransferase converts LPA into phosphatidic acid (PA or 1,2-diacyl-sn-glycerol 3-phosphate) by esterifying an acyl-group to the sn-2 position of the glycerol backbone. PA is then transferred to the inner mitochondrial membrane to continue cardiolipin synthesis. Fourth, magnesium-dependent phosphatidate cytidylyltransferase catalyzes the conversion of PA into CDP-diacylglycerol. Fifth, CDP-diacylglycerol--glycerol-3-phosphate 3-phosphatidyltransferase synthesizes phosphatidylglycerophosphate (PGP). Sixth, phosphatidylglycerophosphatase and protein-tyrosine phosphatase dephosphorylates PGP to form phosphatidylglycerol (PG). Last, cardiolipin synthase catalyzes the synthesis of cardiolipin by transferring a phosphatidyl group from a second CDP-diacylglycerol to PG. It requires a divalent metal cation cofactor.